Valine, leucine, and isoleucine metabolism in Methyloversatilis universalis FAM5
Subsystem of AGORA2 Methyloversatilis universalis FAM5, a genome-scale metabolic model of Methyloversatilis universalis FAM5, version 2.01. It holds 30 reactions and 23 genes.
Reactions are grouped by the subsystem they have in other AGORA2 strains.

- 2 isobutyryl-CoA(4-) + O2 -> 2 2-Methylprop-2-enoyl-CoA + 2 H2O in the cytoplasm. acyl-CoA dehydrogenase (Isobutiryl-CoA) (EC 1.3.8.1), encoded by g.3.peg.1058.
- (R)-2,3-Dihydroxy-3-methylbutanoate -> 3-methyl-2-oxobutanoate + H2O in the cytoplasm. dihydroxy-acid dehydratase (2,3-dihydroxy-3-methylbutanoate) (EC 4.2.1.9), encoded by 1000565.3.1888.peg.
- 3-Carboxy-3-hydroxy-4-methylpentanoate + CoA + H+ <-> 3-methyl-2-oxobutanoate + Acetyl-CoA + H2O in the cytoplasm. 3-methyl-2-oxobutanoate synthase (EC 2.3.3.13, 4.1.3.12), encoded by 1000565.3.2328.peg or 1000565.3.3460.peg.
- 2-Oxoglutarate + L-valine <-> 3-methyl-2-oxobutanoate + L-glutamate in the cytoplasm. Valine Transaminase (EC 2.6.1.42, 2.6.1.6), encoded by 1000565.3.126_18.peg.
- 2-Oxoglutarate + L-isoleucine <-> 3-methyl-2-oxopentanoate + L-glutamate in the cytoplasm. Isoleucine Transaminase (EC 2.6.1.42), encoded by 1000565.3.126_18.peg.
- 3-methyl-2-oxopentanoate + CoA + NAD+ -> 2-methylbutanoyl-CoA(4-) + CO2 + NADH in the cytoplasm. 2-oxoisovalerate dehydrogenase (acylating; 3-methyl-2-oxopentanoate) (EC 1.2.1.25), no gene assigned.
- 2 2-methylbutanoyl-CoA(4-) + O2 -> 2 2-methylcrotonoyl-CoA(4-) + 2 H2O in the cytoplasm. (S)-2-methylbutanoyl-CoA:oxygen 2,3-oxidoreductase (EC 1.3.8.1), encoded by g.3.peg.1058.
- 2-Oxoglutarate + L-leucine <-> 4-methyl-2-oxopentanoate + L-glutamate in the cytoplasm. Leucine Transaminase (EC 2.6.1.42, 2.6.1.6, 2.6.1.67), encoded by 1000565.3.126_18.peg.
- 4-methyl-2-oxopentanoate + CoA + NAD+ <-> CO2 + Isovaleryl-CoA + NADH in the cytoplasm. 2-oxoisovalerate dehydrogenase (acylating; 4-methyl-2-oxopentaoate) (EC 1.2.1.25), no gene assigned.
- 3-hydroxy-2-methylpropanoate + NAD+ -> 2-methyl-3-oxopropanoate + H+ + NADH in the cytoplasm. 3 hydroxyisobutyrate dehydrogenase (EC 1.1.1.31), encoded by g.3.peg.1347 or g.3.peg.1125.
- 2-methyl-3-oxopropanoate + CoA + NAD+ -> CO2 + NADH + Propanoyl-CoA in the cytoplasm. methylmalonate-semialdehyde dehydrogenase (EC 1.2.1.27), encoded by g.3.peg.3396.
- D-erythro-3-Methylmalate + NAD+ -> 2-Oxobutanoate + CO2 + NADH in the cytoplasm. (2R,3S)-3-methylmalate:NAD+ oxidoreductase, encoded by 1000565.3.2493.peg.
- 2-Oxobutanoate + Hydroxy ethyl Thiamin diphosphate <-> (S)-2-Aceto-2-hydroxybutanoate + Thiamine diphosphate in the cytoplasm. (S)-2-Aceto-2-hydroxybutanoate pyruvate-lyase (carboxylating) (EC 2.2.1.6), encoded by 1000565.3.2324_6.peg or 1000565.3.2325_7.peg.
- (S)-2-Aceto-2-hydroxybutanoate <-> (R)-3-Hydroxy-3-methyl-2-oxopentanoate in the cytoplasm. (S)-2-Aceto-2-hydroxybutanoate isomerase (EC 1.1.1.86, 5.4.99.3), encoded by g.3.peg.1985 or g.3.peg.1985.
- (R)-2,3-Dihydroxy-3-methylpentanoate + NADP+ <-> (R)-3-Hydroxy-3-methyl-2-oxopentanoate + H+ + NADPH in the cytoplasm. (R)-2,3-Dihydroxy-3-methylpentanoate:NADP+ oxidoreductase (EC 1.1.1.86), encoded by g.3.peg.1985 or g.3.peg.1985.
- (S)-2-Aceto-2-hydroxybutanoate + H+ + NADPH <-> (R)-2,3-Dihydroxy-3-methylpentanoate + NADP+ in the cytoplasm. ketol-acid reductoisomerase (2-Acetolactate) (EC 1.1.1.86), encoded by 1000565.3.2326.peg.
- (R)-2,3-Dihydroxy-3-methylpentanoate -> 3-methyl-2-oxopentanoate + H2O in the cytoplasm. Dihydroxy-acid dehydratase (2,3-dihydroxy-3-methylpentanoate) (EC 4.2.1.9), encoded by 1000565.3.1888.peg.
- H+ + Pyruvate + Thiamine diphosphate -> CO2 + Hydroxy ethyl Thiamin diphosphate in the cytoplasm. pyruvatethiamin diphosphate acetaldehydetransferase (EC 2.2.1.6), encoded by 1000565.3.peg.2324 or 1000565.3.peg.2325.
- (S)-2-Acetolactate + Thiamine diphosphate <-> Hydroxy ethyl Thiamin diphosphate + Pyruvate in the cytoplasm. 2-Acetolactate pyruvate-lyase (carboxylating) (EC 2.2.1.6), encoded by 1000565.3.2324_6.peg or 1000565.3.2325_7.peg.
- S-Acetyldihydrolipoamide + Thiamine diphosphate -> Hydroxy ethyl Thiamin diphosphate + lipoamide in the cytoplasm. Lipoamide synthase (EC 1.2.4.1), encoded by g.3.peg.1276.
- 3-Carboxy-2-hydroxy-4-methylpentanoate + NAD+ <-> 3-Carboxy-4-methyl-2-oxopentanoate + H+ + NADH in the cytoplasm. 3-isopropylmalate dehydrogenase (EC 1.1.1.85), encoded by 1000565.3.2493.peg.
- 3-Carboxy-4-methyl-2-oxopentanoate + H+ -> 4-methyl-2-oxopentanoate + CO2 in the cytoplasm. 2-Oxo-4-methyl-3-carboxypentanoate decarboxylation (EC 1.1.1.85), no gene assigned.
- 3-Carboxy-2-hydroxy-4-methylpentanoate <-> 2-Isopropylmaleate + H2O in the cytoplasm. 3-isopropylmalate dehydratase (EC 4.2.1.33), encoded by 1000565.3.2490_15.peg or 1000565.3.2492_16.peg.
- 2-Isopropylmaleate + H2O <-> 3-Carboxy-3-hydroxy-4-methylpentanoate in the cytoplasm. 2-isopropylmalate hydratase (EC 4.2.1.33), encoded by 1000565.3.2490_15.peg or 1000565.3.2492_16.peg.
- (R)-2,3-Dihydroxy-3-methylbutanoate + NADP+ <-> (S)-2-Acetolactate + H+ + NADPH in the cytoplasm. ketol-acid reductoisomerase (2,3-dihydroxy-3-methylbutanoate) (EC 1.1.1.86), encoded by 1000565.3.2326.peg.
- (S)-2-Acetolactate <-> 2-Oxo-3-hydroxyisovalerate in the cytoplasm. (S)-2-Acetolactate isomerase (EC 5.4.99.3, 1.1.1.86), encoded by 1000565.3.2326.peg.
- (R)-2,3-Dihydroxy-3-methylbutanoate + NADP+ <-> 2-Oxo-3-hydroxyisovalerate + H+ + NADPH in the cytoplasm. ketol-acid reductoisomerase (2,3-dihydroxy-3-methylbutanoate) (EC 1.1.1.86), encoded by 1000565.3.2326.peg.
- 2-methylacetoacetyl-CoA(4-) + CoA -> Acetyl-CoA + Propanoyl-CoA in the cytoplasm. 2-Methylacetyl-CoA thiolase (EC 2.3.1.16), encoded by g.3.peg.1519 or g.3.peg.1762 or g.3.peg.1168.
- CoA + 3-oxopropanoate + NAD+ -> Acetyl-CoA + CO2 + NADH in the cytoplasm. methylmalonate-semialdehyde dehydrogenase (malonic semialdehyde) (EC 1.2.1.27), encoded by g.3.peg.3396.
- Acetoacetate + Succinyl-CoA -> Acetoacetyl-CoA + Succinate in the cytoplasm. 3-oxoacid CoA-transferase (Succinyl-CoA: acetoacetate) (EC 2.8.3.5), encoded by g.3.peg.3303 or g.3.peg.3169.